One subsystem of SRR9275361.asm1 (Gibbons-Lab/2021_microbiome_course_data), a genome-scale metabolic model of an organism or community that the file does not name: 7 reactions and 4 genes.
The model file names no subsystems; reactions are grouped by the subsystem or pathway that their identifiers have in BiGG, VMH, KEGG or MetaCyc, so a group may be only a fragment of its pathway.

reaction | equation | compartment | EC | gene rule | PMID
CELBt2 | Cellobiose [extracellular space] + H+ [extracellular space] → Cellobiose [cytosol] + H+ [cytosol] | several | - | k141_40_17 | -
GALt2_3 | Beta D-Galactose [extracellular space] + H+ [extracellular space] → Beta D-Galactose [cytosol] + H+ [cytosol] | several | - | k141_40_17 | -
GLCAt2 | Alpha D-glucose [extracellular space] + H+ [extracellular space] → Alpha D-glucose [cytosol] + H+ [cytosol] | several | - | k141_40_17 | -
MALt3r | H+ [extracellular space] + L-Malate [cytosol] → H+ [cytosol] + L-Malate [extracellular space] | several | - | k141_74_9 | -
NAt6 | H+ [extracellular space] + Sodium [extracellular space] → H+ [cytosol] + Sodium [cytosol] | several | - | k141_17_46 | -
D sorbitol transport in via proton symport | H+ [extracellular space] + D-Sorbitol [extracellular space] → H+ [cytosol] + D-Sorbitol [cytosol] | several | - | k141_40_17 | -
XANt3 | Uracil [extracellular space] + Xanthine [extracellular space] → Uracil [cytosol] + Xanthine [cytosol] | several | - | k141_83_61 | -

Genes: k141_40_17, k141_74_9, k141_17_46, k141_83_61

Subsystem: Secondary transporters